# Mismatch repair - Mesorhizobium sp. ANAO-SY3R2
KEGG pathway mess03430
Organism: Mesorhizobium sp. ANAO-SY3R2 (Prokaryotes > Bacteria > Alphaproteobacteria > Mesorhizobium)
Derived from the reference map by orthology, which does not show that the pathway is active here.
Class: Genetic Information Processing > Replication and repair

DNA mismatch repair (MMR) is a highly conserved biological pathway that plays a key role in maintaining genomic stability. MMR corrects DNA mismatches generated during DNA replication, thereby preventing mutations from becoming permanent in dividing cells. MMR also suppresses homologous recombination and was recently shown to play a role in DNA damage signaling. Defects in MMR are associated with genome-wide instability, predisposition to certain types of cancer including HNPCC, resistance to certain chemotherapeutic agents, and abnormalities in meiosis and sterility in mammalian systems. The Escherichia coli MMR pathway has been extensively studied and is well characterized. In E. coli, the mismatch-activated MutS-MutL-ATP complex licenses MutH to incise the nearest unmethylated GATC sequence. UvrD and an exonuclease generate a gap. This gap is filled by pol III and DNA ligase. The GATC sites are then methylated by Dam. Several human MMR proteins have been identified based on their homology to E. coli MMR proteins. These include human homologs of MutS and MutL. Although E. coli MutS and MutL proteins are homodimers, human MutS and MutL homologs are heterodimers. The role of hemimethylated dGATC sites as a signal for strand discrimination is not conserved from E. coli to human. Human MMR is presumed to be nick-directed in vivo, and is thought to discriminate daughter and template strands using a strand-specific nick.

Genes:
- mutS (ABSY17_22905): (GenBank) DNA mismatch repair protein MutS [K03555]
- mutL (ABSY17_17110): (GenBank) DNA mismatch repair endonuclease MutL [K03572]
- ABSY17_10350: UvrD-helicase domain-containing protein [K03657; EC 5.6.2.4]
- xseA (ABSY17_19245): (GenBank) exodeoxyribonuclease VII large subunit [K03601; EC 3.1.11.6]
- ABSY17_18790: exodeoxyribonuclease VII small subunit [K03602; EC 3.1.11.6]
- ABSY17_15080: exonuclease domain-containing protein [K10857; EC 3.1.11.-]
- recJ (ABSY17_14625): (GenBank) single-stranded-DNA-specific exonuclease RecJ [K07462; EC 3.1.-.-]
- ABSY17_00040: single-stranded DNA-binding protein [K03111]
- ssb (ABSY17_12875): (GenBank) single-stranded DNA-binding protein [K03111]
- ssb (ABSY17_15105): (GenBank) single-stranded DNA-binding protein [K03111]
- dnaE (ABSY17_14495): (GenBank) DNA polymerase III subunit alpha [K02337; EC 2.7.7.7]
- dnaN (ABSY17_21115): (GenBank) DNA polymerase III subunit beta [K02338; EC 2.7.7.7]
- ABSY17_20925: DNA polymerase III subunit gamma/tau [K02343; EC 2.7.7.7]
- holA (ABSY17_24015): (GenBank) DNA polymerase III subunit delta [K02340; EC 2.7.7.7]
- ABSY17_13800: DNA polymerase III subunit delta' [K02341; EC 2.7.7.7]
- ABSY17_10280: 3'-5' exonuclease [K02342; EC 2.7.7.7]
- dnaQ (ABSY17_23945): (GenBank) DNA polymerase III subunit epsilon [K02342; EC 2.7.7.7]
- ABSY17_17480: DNA polymerase III subunit chi [K02339; EC 2.7.7.7]
- ligA (ABSY17_10275): (GenBank) NAD-dependent DNA ligase LigA [K01972; EC 6.5.1.2]
- ABSY17_00130: DNA adenine methylase [K06223; EC 2.1.1.72]
